One subsystem of AGORA2 Klebsiella pneumoniae UHKPC48, a genome-scale metabolic model of Klebsiella pneumoniae UHKPC48, version 2.01: 3 reactions and 2 genes.
Reactions are grouped by the subsystem they have in other AGORA2 strains.

reaction | equation | compartment | EC | gene rule | PMID
6, 7-Dihydropteridine Reductase | 6,7-dihydrobiopterin + H+ + NADH → NAD+ + 5,6,7,8-tetrahydrobiopterin | cytoplasm | 1.5.1.34 | HK51_RS00560 | -
GTP Cyclohydrolase I | GTP + H2O → 7,8-dihydroneopterin 3-triphosphate(4-) + Formate + H+ | cytoplasm | 3.5.4.16 | 1284801.3.1975_1.peg | -
NADPH:6, 7-Dihydropteridine Oxidoreductase Ec:1.5.1.34 | 6,7-dihydrobiopterin + H+ + NADPH → NADP+ + 5,6,7,8-tetrahydrobiopterin | cytoplasm | - | HK51_RS00560 | -

Subsystem: Tetrahydrobiopterin metabolism